A KEGG organism pathway
Organism: Yersinia pestis Harbin35 (Prokaryotes > Bacteria > Enterobacteria > Yersinia)
Projected from a reference pathway through KEGG orthologs, so not all of it need apply to this organism.

Reactions
  D-Glucose 1-phosphate => dTDP-glucose. dTTP + D-Glucose 1-phosphate <=> Diphosphate + dTDP-glucose (R02328, EC 2.7.7.24). Catalysed by glucose-1-phosphate thymidylyltransferase: rfbA (CH55_3149).
  dTDP-glucose => dTDP-4-oxo-6-deoxy-D-glucose. dTDP-glucose <=> dTDP-4-oxo-6-deoxy-D-glucose + H2O (R06513, EC 4.2.1.46). Catalysed by dTDP-glucose 4,6-dehydratase: rfbB (CH55_3148).

Name of this pathway: Acarbose and validamycin biosynthesis - Yersinia pestis Harbin35
KEGG pathway ypj00525
Class: Metabolism > Biosynthesis of other secondary metabolites
